Cardiolipin Biosynthesis CL(20:3(11Z,14Z,17Z)/16:1(9Z)/20:5(5Z,8Z,11Z,14Z,17Z)/20:5(5Z,8Z,11Z,14Z,17Z)) (SMP0236332)

Organism: Homo sapiens
Category: Metabolite Pathway / Metabolic

Summary:
Cardiolipin (CL) is an important component of the inner mitochondrial membrane where it constitutes about 20% of the total lipid composition. It is essential for the optimal function of numerous enzymes that are involved in mitochondrial energy metabolism (Wikipedia). Cardiolipin biosynthesis occurs mainly in the mitochondria, but there also exists an alternative synthesis route for CDP-diacylglycerol that takes place in the endoplasmic reticulum. This second route may supplement this pathway. All membrane-localized enzymes are coloured dark green in the image. First, dihydroxyacetone phosphate (or glycerone phosphate) from glycolysis is used by the cytosolic enzyme glycerol-3-phosphate dehydrogenase [NAD(+)] to synthesize sn-glycerol 3-phosphate. Second, the mitochondrial outer membrane enzyme glycerol-3-phosphate acyltransferase esterifies an acyl-group to the sn-1 position of sn-glycerol 3-phosphate to form 1-acyl-sn-glycerol 3-phosphate (lysophosphatidic acid or LPA). Third, the enzyme 1-acyl-sn-glycerol-3-phosphate acyltransferase converts LPA into phosphatidic acid (PA or 1,2-diacyl-sn-glycerol 3-phosphate) by esterifying an acyl-group to the sn-2 position of the glycerol backbone. PA is then transferred to the inner mitochondrial membrane to continue cardiolipin synthesis. Fourth, magnesium-dependent phosphatidate cytidylyltransferase catalyzes the conversion of PA into CDP-diacylglycerol. Fifth, CDP-diacylglycerol--glycerol-3-phosphate 3-phosphatidyltransferase synthesizes phosphatidylglycerophosphate (PGP). Sixth, phosphatidylglycerophosphatase and protein-tyrosine phosphatase dephosphorylates PGP to form phosphatidylglycerol (PG). Last, cardiolipin synthase catalyzes the synthesis of cardiolipin by transferring a phosphatidyl group from a second CDP-diacylglycerol to PG. It requires a divalent metal cation cofactor.

Reactions among these elements:
1. Dihydroxyacetone phosphate + NADH => Glycerol 3-phosphate + NAD; catalysed by Glycerol-3-phosphate dehydrogenase [NAD(+)], cytoplasmic (GPD1)

Proteins:
Glycerol-3-phosphate dehydrogenase [NAD(+)], cytoplasmic (GPD1, P21695); 1-Acyl-sn-glycerol-3-phosphate acyltransferase epsilon (AGPAT5, Q9NUQ2); Phosphatidate cytidylyltransferase 2 (CDS2, O95674); CDP-diacylglycerol--glycerol-3-phosphate 3-phosphatidyltransferase, mitochondrial (PGS1, Q32NB8); Phosphatidylglycerophosphatase and protein-tyrosine phosphatase 1 (PTPMT1, Q8WUK0); Cardiolipin synthase (CRLS1, Q9UJA2); Glycerol-3-phosphate acyltransferase

Genes in the diagram:
GPAM

Metabolites:
CDP-DG(20:5(5Z,8Z,11Z,14Z,17Z)/20:5(5Z,8Z,11Z,14Z,17Z)); Coenzyme A; Cytidine monophosphate; Cytidine triphosphate; Dihydroxyacetone phosphate; Eicosatrienoyl-CoA; Glycerol 3-phosphate; Hydrogen Ion; NAD; NADH; Palmitoleyl-CoA; PG(16:0/16:0); Phosphate; Pyrophosphate; Water

References:
PMID 16678169, PMID 21173190, PMID 22409430, PMID 16460752, PMID 24549054, PMID 7772607, PMID 14702039, PMID 17974005